Arginine and proline metabolism in Homo sapiens
Subsystem of Generic genome-scale metabolic model of Homo sapiens (jyryu3161/troppo), a genome-scale metabolic model of Homo sapiens. It holds 51 reactions and 46 genes.

- AKG + ornithine <-> glutamate + L-glutamate 5-semialdehyde in the mitochondria. HMR_3807 (EC 2.6.1.13), encoded by OAT. PMID 11465067, 3816496, 6819292. KEGG R00667; MetaNetX MNXR102220.
- glutamate + 2 H+ + NADH <-> H2O + L-glutamate 5-semialdehyde + NAD+ in the mitochondria. HMR_3806 (EC 1.5.1.12), encoded by ALDH4A1. PMID 1286669, 2211729. KEGG R00245; MetaNetX MNXR103352.
- 1-pyrroline-5-carboxylate + H+ + H2O <-> L-glutamate 5-semialdehyde in the mitochondria. HMR_3820 (EC 1.5.1.12), encoded by ALDH4A1. PMID 1286669, 2211729, 8621661. KEGG R03314; MetaNetX MNXR99897.
- ATP + glutamate -> ADP + glutamyl-5-phosphate in the mitochondria. HMR_3895 (EC 2.7.2.11), encoded by ALDH18A1. PMID 10736367, 8761662. KEGG R00239; MetaNetX MNXR100277.
- glutamyl-5-phosphate + H+ + NADPH -> L-glutamate 5-semialdehyde + NADP+ + Pi in the mitochondria. HMR_3897 (EC 1.2.1.41), encoded by ALDH18A1. PMID 10736367, 8761662. KEGG R03313; MetaNetX MNXR99896.
- 1-pyrroline-5-carboxylate + H+ + H2O <-> L-glutamate 5-semialdehyde in the cytosol. HMR_3819 (EC 1.5.1.12), encoded by ALDH4A1. KEGG R03314; MetaNetX MNXR99897.
- arginine + H2O -> citrulline + H+ + NH3 in the cytosol. HMR_3832 (EC 3.5.3.6), no gene assigned. KEGG R00552.
- 1-pyrroline-5-carboxylate + 2 H+ + NADPH -> NADP+ + proline in the cytosol. HMR_3833 (EC 1.5.1.2), encoded by PYCR3 or PYCR2 or PYCR1 or LEFTY1. PMID 12514185, 2722838, 3768405, 6250440. KEGG R01251; MetaNetX MNXR102302.
- AKG + O2 + proline -> CO2 + succinate + trans-4-hydroxy-L-proline in the cytosol. HMR_4776 (EC 1.14.11.2), encoded by P4HA2 or P4HA1 or P4HA3. KEGG R01252; MetaNetX MNXR103186.
- NAD+ + trans-4-hydroxy-L-proline -> 2 H+ + L-1-pyrroline-3-hydroxy-5-carboxylate + NADH in the cytosol. HMR_4778 (EC 1.5.1.2), encoded by PYCR3 or PYCR2 or PYCR1 or LEFTY1. PMID 12514185, 3768405, 6250440, 675382. KEGG R03291; MetaNetX MNXR100698.
- NADP+ + trans-4-hydroxy-L-proline -> 2 H+ + L-1-pyrroline-3-hydroxy-5-carboxylate + NADPH in the cytosol. HMR_4780 (EC 1.5.1.2), encoded by PYCR3 or PYCR2 or PYCR1 or LEFTY1. PMID 12514185, 3768405, 6250440, 675382. KEGG R03293; MetaNetX MNXR100699.
- 1-pyrroline-5-carboxylate + 2 H+ + NADH -> NAD+ + proline in the cytosol. HMR_3835 (EC 1.5.1.2), encoded by PYCR3 or PYCR2 or PYCR1 or LEFTY1. PMID 12376638, 12514185, 16730026, 3768405, 6250440, 9003320. KEGG R01248; MetaNetX MNXR102303.
- 1-pyrroline-5-carboxylate + 2 H+ + NADH -> NAD+ + proline in the mitochondria. HMR_3837 (EC 1.5.1.2), encoded by PYCR3 or PYCR2 or PYCR1 or LEFTY1. KEGG R01248; MetaNetX MNXR102303.
- 1-pyrroline-5-carboxylate + H+ + ubiquinol <-> proline + ubiquinone in the mitochondria. HMR_3838 (EC 1.5.99.8), encoded by PRODH or PRODH2. PMID 18506409.
- AKG + O2 + proline -> CO2 + succinate + trans-4-hydroxy-L-proline in the mitochondria. L-Proline, 2-Oxoglutarate:Oxygen Oxidoreductase (4-Hydroxylating) (EC 1.14.11.2), encoded by P4HA2 or P4HA1 or P4HA3. KEGG R01252; MetaNetX MNXR103186.
- NAD+ + trans-4-hydroxy-L-proline -> 2 H+ + L-1-pyrroline-3-hydroxy-5-carboxylate + NADH in the mitochondria. HMR_4779 (EC 1.5.1.2), encoded by PYCR3 or PYCR2 or PYCR1 or LEFTY1. PMID 12514185, 3768405, 6250440, 675382. KEGG R03291; MetaNetX MNXR100698.
- 2 H2O + L-1-pyrroline-3-hydroxy-5-carboxylate + NADP+ -> H+ + L-erythro-4-hydroxyglutamate + NADPH in the mitochondria. HMR_4785 (EC 1.5.1.12), encoded by ALDH4A1. PMID 1286669, 2211729. KEGG R04445; MetaNetX MNXR105368.
- AKG + L-erythro-4-hydroxyglutamate -> 4-hydroxy-2-oxoglutarate + glutamate in the mitochondria. HMR_4786 (EC 2.6.1.1, 2.6.1.23), encoded by GOT1 or GOT2. KEGG R05052; MetaNetX MNXR109292.
- 4-hydroxy-2-oxoglutarate -> glyoxalate + pyruvate in the mitochondria. HMR_4787 (EC 4.1.3.16), encoded by HOGA1. KEGG R00470; MetaNetX MNXR97219.
- L-erythro-4-hydroxyglutamate + OAA -> 4-hydroxy-2-oxoglutarate + aspartate in the mitochondria. HMR_8098 (EC 2.6.1.21), encoded by GOT2. KEGG R05053; MetaNetX MNXR109293, MNXR97910.
- NADP+ + trans-4-hydroxy-L-proline -> 2 H+ + L-1-pyrroline-3-hydroxy-5-carboxylate + NADPH in the mitochondria. HMR_4781 (EC 1.5.1.2), encoded by PYCR3 or PYCR2 or PYCR1 or LEFTY1. PMID 12514185, 3768405, 6250440, 675382. KEGG R03293; MetaNetX MNXR100699.
- H+ + SAM -> CO2 + S-adenosylmethioninamine in the cytosol. HMR_4073 (EC 4.1.1.50), encoded by AMD1. PMID 1764068. KEGG R00178; MetaNetX MNXR95455.
- putrescine + S-adenosylmethioninamine -> 5-methylthioadenosine + H+ + spermidine in the cytosol. HMR_4075 (EC 2.5.1.16), encoded by SRM. PMID 2730590, 3109311. KEGG R01920; MetaNetX MNXR95860.
- 5-methylthioadenosine + Pi -> adenine + methylthioribose-1p in the cytosol. HMR_5384 (EC 2.4.2.28), encoded by MTAP. PMID 1903946, 415762, 5378381, 7732755. KEGG R01402; MetaNetX MNXR101745.
- S-adenosylmethioninamine + spermidine -> 5-methylthioadenosine + H+ + spermine in the cytosol. HMR_4077 (EC 2.5.1.16, 2.5.1.22), encoded by SMS or SRM. PMID 2730590, 3109311. KEGG R02869; MetaNetX MNXR96042.
- CoA + H+ + N1-acetylspermidine <-> acetyl-CoA + spermidine in the cytosol. HMR_6938 (EC 2.3.1.57), encoded by SAT1 or SAT2. PMID 10978316. MetaNetX MNXR104491.
- CoA + H+ + N8-acetylspermidine <-> acetyl-CoA + spermidine in the cytosol. HMR_6940, no gene assigned. MetaNetX MNXR104492.
- acetyl-CoA + putrescine -> CoA + H+ + N-acetylputrescine in the cytosol. HMR_8603 (EC 2.3.1.57), encoded by SAT1 or SAT2. KEGG R01154; MetaNetX MNXR103335.
- H2O + N-acetylputrescine + O2 -> H+ + H2O2 + N4-acetylaminobutanal + NH3 in the cytosol. HMR_8604 (EC 1.4.3.4), encoded by AOC1 or MAOB or AOC3 or AOC2 or MAOA. KEGG R04025; MetaNetX MNXR95900.
- H2O + N4-acetylaminobutanal + NAD+ -> 4-acetamidobutanoate + 2 H+ + NADH in the cytosol. HMR_8605 (EC 1.2.1.3), encoded by ALDH3A2 or ALDH2 or ALDH1B1 or ALDH9A1 or ALDH7A1. KEGG R05050; MetaNetX MNXR101805.
- dehydrospermidine + H+ + NADH <-> NAD+ + spermidine in the cytosol. HMR_6965 (EC 2.5.1.46), encoded by DHPS. PMID 9188485, 9188485, 9188485, 9188485. KEGG R07477; MetaNetX MNXR103562.
- arginine + H+ + NADPH + O2 <-> H2O + N-(omega)-hydroxyarginine + NADP+ in the cytosol. HMR_4190 (EC 1.14.13.39), encoded by NOS2 or NOS1 or NOS3. PMID 11125020, 7515853. KEGG R00558; MetaNetX MNXR102006, MNXR106582.
- 2 N-(omega)-hydroxyarginine + NADPH + 2 O2 -> 2 citrulline + H+ + 2 H2O + NADP+ + 2 NO in the cytosol. HMR_3993 (EC 1.14.13.39), encoded by NOS2 or NOS1 or NOS3. KEGG R00111; MetaNetX MNXR102007, MNXR106395.
- arginine + H+ -> agmatine + CO2 in the mitochondria. HMR_4191 (EC 4.1.1.19), encoded by AZIN2. PMID 10800966, 14738999. KEGG R00566; MetaNetX MNXR95940.
- H+ + ornithine -> CO2 + putrescine in the cytosol. HMR_4212 (EC 4.1.1.17), encoded by ODC1. PMID 10623504, 15670771, 6853503, 8608396. KEGG R00670; MetaNetX MNXR102209.
- H+ + ornithine -> CO2 + putrescine in the extracellular. L-Ornithine Carboxy-Lyase (Putrescine-Forming) (EC 4.1.1.17), encoded by ODC1. PMID 10623504, 15670771, 6853503, 8608396. KEGG R00670; MetaNetX MNXR102209.
- H2O + O2 + putrescine -> 4-aminobutanal + H+ + H2O2 + NH3 in the extracellular. HMR_4423 (EC 1.4.3.10, 1.4.3.6), encoded by AOC1 or AOC3 or AOC2. PMID 12072962, 15795708, 17006978, 6403048. KEGG R01151; MetaNetX MNXR103334.
- creatine + H+ + SAH <-> guanidinoacetate + SAM in the cytosol. HMR_4583 (EC 2.1.1.2), encoded by GAMT. PMID 11165387, 12969151, 13192118, 15465786, 8547310. KEGG R01883; MetaNetX MNXR107215, MNXR99917.
- H2O + O2 + spermine -> H+ + H2O2 + NH3 + spermine monoaldehyde in the extracellular. HMR_6932 (EC 1.4.3.6, 1.4.3.21, 1.4.3.22), encoded by AOC1 or AOC3 or AOC2. PMID 7040832, 10047787. MetaNetX MNXR103467.
- H2O + O2 + spermine monoaldehyde -> H+ + H2O2 + NH3 + spermine dialdehyde in the extracellular. HMR_6935 (EC 1.4.3.6, 1.4.3.21, 1.4.3.22), encoded by AOC1 or AOC3 or AOC2. PMID 10047787, 7040832. MetaNetX MNXR103472.
- H2O + O2 + spermidine -> H+ + H2O2 + NH3 + spermidine monoaldehyde 1 in the extracellular. HMR_6942 (EC 1.4.3.6, 1.4.3.21, 1.4.3.22), encoded by AOC1 or AOC3 or AOC2. PMID 10047787, 7040832. MetaNetX MNXR103473.
- H2O + O2 + spermidine monoaldehyde 1 -> H+ + H2O2 + NH3 + spermidine dialdehyde in the extracellular. HMR_6948 (EC 1.4.3.6, 1.4.3.21, 1.4.3.22), encoded by AOC1 or AOC3 or AOC2. PMID 7040832, 10047787. MetaNetX MNXR103885.
- H2O + O2 + spermidine -> H+ + H2O2 + NH3 + spermidine monoaldehyde 2 in the extracellular. HMR_6945 (EC 1.4.3.6, 1.4.3.21, 1.4.3.22), encoded by AOC1 or AOC3 or AOC2. PMID 7040832, 10047787. MetaNetX MNXR103468.
- H2O + O2 + spermidine monoaldehyde 2 -> H+ + H2O2 + NH3 + spermidine dialdehyde in the extracellular. HMR_6951 (EC 1.4.3.6, 1.4.3.21, 1.4.3.22), encoded by AOC1 or AOC3 or AOC2. PMID 10047787, 7040832. MetaNetX MNXR103469.
- 1,3-diaminopropane + 1-pyrroline <-> dehydrospermidine in the cytosol. HMR_6966 (EC 2.5.1.46), encoded by DHPS. PMID 9188485, 9188485, 9188485, 9188485. MetaNetX MNXR103563.
- ADP + creatine-phosphate + H+ <-> ATP + creatine in the mitochondria. HMR_8427 (EC 2.7.3.2), encoded by CKM or CKMT2 or CKB or CKMT1A or CKMT1B. MetaNetX MNXR96757.
- creatine-phosphate -> creatinine + Pi in the cytosol. HMR_8431, no gene assigned. MetaNetX MNXR96917.
- 1-pyrroline-5-carboxylate + 2 H+ + NADPH -> NADP+ + proline in the mitochondria. HMR_8609 (EC 1.5.1.2), encoded by PYCR3 or PYCR2 or PYCR1 or LEFTY1. KEGG R01251; MetaNetX MNXR102302.
- arginine + 2 NADPH + 2 O2 -> citrulline + 2 H2O + 2 NADP+ + NO in the cytosol. L-Arginine, NADPH:Oxygen Oxidoreductase (Nitric-Oxide-Forming) (EC 1.14.13.39), encoded by NOS2 or NOS1 or NOS3. PMID 11125020, 7515853.
- 4-aminobutyrate + ATP + histidine -> AMP + 2 H+ + homocarnosine + PPi in the cytosol. HMR_4606 (EC 6.3.2.11), encoded by CARNS1. PMID 448355, 487087. KEGG R01991; MetaNetX MNXR105344, MNXR107263.
- H+ + H2O + homocarnosine -> 4-aminobutyrate + histidine in the cytosol. HMR_4607 (EC 3.4.13.18, 3.4.13.20), encoded by CNDP2 or CNDP1. PMID 2334521, 4026801. KEGG R01992; MetaNetX MNXR95133.

Genes: ALDH4A1, OAT, PYCR3, PYCR2, PYCR1, LEFTY1, PRODH, PRODH2, ALDH18A1, NOS2, NOS1, NOS3, AMD1, SRM, SMS, AZIN2, ODC1, AOC1, AOC3, AOC2, GAMT, CARNS1, CNDP2, CNDP1, P4HA2, P4HA1, P4HA3, GOT1, GOT2, HOGA1, MTAP, SAT1, SAT2, DHPS, CKM, CKMT2, CKB, CKMT1A, CKMT1B, MAOB, MAOA, ALDH3A2, ALDH2, ALDH1B1, ALDH9A1, ALDH7A1